Pathway: Oxidative phosphorylation - Burkholderia mallei ATCC 23344
KEGG pathway bma00190
Organism: Burkholderia mallei ATCC 23344 (Prokaryotes > Bacteria > Betaproteobacteria > Burkholderia)
Projected from a reference pathway through KEGG orthologs, so not all of it need apply to this organism.
Class: Metabolism > Energy metabolism

## Reactions
Succinate + Quinone => Fumarate + Hydroquinone. Quinone + Succinate <=> Hydroquinone + Fumarate (R02164, EC 1.3.5.1). Catalysed by succinate dehydrogenase flavoprotein subunit: sdhA (BMAA1747); succinate dehydrogenase iron-sulfur subunit: sdhB-1 (BMAA1746), sdhB-2 (BMAA1998); succinate dehydrogenase cytochrome b subunit: sdhC (BMAA1749); succinate dehydrogenase membrane anchor subunit: sdhD (BMAA1748).
Ubiquinone + NADH + H+ => Ubiquinol + NAD+. Ubiquinone + NADH + H+ + 4 H+ <=> Ubiquinol + NAD+ + 4 H+ (R11945, EC 7.1.1.2). Catalysed by NADH-quinone oxidoreductase subunit A: nuoA (BMA1829); NADH-quinone oxidoreductase subunit B: nuoB-1 (BMA1828), nuoB-2 (BMAA0517); NADH-quinone oxidoreductase subunit C: nuoC (BMA1827); NADH-quinone oxidoreductase subunit D: nuoD (BMA1826); NADH-quinone oxidoreductase subunit E: nuoE (BMA1825); NADH-quinone oxidoreductase subunit F: nuoF (BMA1824); NADH-quinone oxidoreductase subunit G: nuoG (BMA1823); NADH-quinone oxidoreductase subunit H: nuoH (BMA1822); NADH-quinone oxidoreductase subunit I: nuoI (BMA1821); NADH-quinone oxidoreductase subunit J: nuoJ (BMA1820); NADH-quinone oxidoreductase subunit K: nuoK (BMA1819); NADH-quinone oxidoreductase subunit L: nuoL (BMA1818); NADH-quinone oxidoreductase subunit M: nuoM (BMA1817); NADH-quinone oxidoreductase subunit N: nuoN (BMA1816).

## Other genes on the map
ndh (BMAA0320): NADH dehydrogenase [K03885; EC 1.6.5.9]
petA (BMA2698): ubiquinol-cytochrome c reductase, iron-sulfur subunit [K00411; EC 7.1.1.8]
petB (BMA2697): ubiquinol-cytochrome c reductase, cytochrome b [K00412]
petC (BMA2696): ubiquinol-cytochrome c reductase, cytochrome c1 [K00413]
BMA3188: protoheme IX farnesyltransferase [K02257; EC 2.5.1.141]
cyoD-1 (BMA0600): ubiquinol oxidase, subunit IV [K02300]
cyoD-2 (BMAA0197): ubiquinol oxidase, subunit IV [K02300]
coxC (BMA3193): cytochrome c oxidase, subunit III [K02276; EC 7.1.1.9]
coxA (BMA3196): cytochrome c oxidase, subunit I [K02274; EC 7.1.1.9]
BMA1408: cytochrome c oxidase family protein [K02275; EC 7.1.1.9]
coxB (BMA3197): cytochrome c oxidase, subunit II [K02275; EC 7.1.1.9]
BMA3195: cytochrome c oxidase assembly protein ctaG, putative [K02258]
BMA3189: cytochrome c assembly family protein [K02259; EC 1.17.99.9]
cyoC (BMAA0196): ubiquinol oxidase, subunit III [K02299]
cyoB (BMAA0195): ubiquinol oxidase, subunit I [K02298; EC 7.1.1.3]
cyoA-1 (BMA0603): ubiquinol oxidase, subunit II [K02297; EC 7.1.1.3]
cyoA-2 (BMAA0194): ubiquinol oxidase, subunit II [K02297; EC 7.1.1.3]
cydA (BMA3178): cytochrome d ubiquinol oxidase, subunit I [K00425; EC 7.1.1.7]
BMAA1835: ubiquinol oxidase family protein [K00425; EC 7.1.1.7]
cydB (BMA3177): cytochrome d ubiquinol oxidase, subunit II [K00426; EC 7.1.1.7]
cioB (BMAA1836): cyanide-insensitive terminal oxidase [K00426; EC 7.1.1.7]
BMA3176: cyd operon protein YbgT [K00424; EC 7.1.1.7]
BMA0675: cytochrome c family protein [K08738]
BMA2798: cytochrome c family protein [K08738]
atpA-1 (BMA2955): ATP synthase F1, alpha subunit [K02111; EC 7.1.2.2, 7.2.2.1]
atpA-2 (BMAA0130): ATP synthase F1, alpha subunit [K02111; EC 7.1.2.2, 7.2.2.1]
atpD-1 (BMA2957): ATP synthase F1, beta subunit [K02112; EC 7.1.2.2, 7.2.2.1]
atpD-2 (BMAA0123): ATP synthase F1, beta subunit [K02112; EC 7.1.2.2, 7.2.2.1]
atpG (BMA2956): ATP synthase F1, gamma subunit [K02115]
BMAA0131: putative ATP synthase F1, gamma subunit [K02115]
atpH (BMA2954): ATP synthase F1, delta subunit [K02113]
atpC-1 (BMA2958): ATP synthase F1, epsilon subunit [K02114]
atpC-2 (BMAA0124): ATP synthase F1, epsilon subunit [K02114]
atpB-1 (BMA2951): ATP synthase F0, A subunit [K02108]
atpB-2 (BMAA0127): ATP synthase F0, A subunit [K02108]
atpF (BMA2953): ATP synthase F0, B subunit [K02109]
BMAA0129: ATP synthase F0, B subunit [K02109]
atpE-1 (BMA2952): ATP synthase F0, C subunit [K02110]
atpE-2 (BMAA0128): ATP synthase F0, C subunit [K02110]
ppa (BMA0736): inorganic pyrophosphatase [K01507; EC 3.6.1.1]
ppk (BMA0788): polyphosphate kinase [K00937; EC 2.7.4.1]

## Compounds on the reference map, across all species
H2O; ATP; NAD+; NADH; Oxygen; ADP; Orthophosphate; Diphosphate; Succinate; H+; Fumarate; Triphosphate

## Modules complete in this genome
Cytochrome bd ubiquinol oxidase (M00153)
NADH:quinone oxidoreductase, prokaryotes (M00144)
Succinate dehydrogenase, prokaryotes (M00149)
Cytochrome bc1 complex respiratory unit (M00151)
Cytochrome c oxidase, prokaryotes (M00155)
Cytochrome o ubiquinol oxidase (M00417)
F-type ATPase, prokaryotes and chloroplasts (M00157)
